Organism: Klebsiella aerogenes
Category: Metabolite Pathway / Metabolic
Propagated by homology from SMP0653536

Summary
The metabolism of 1-Acyl-sn-glycero-3-phosphoethanolamine compounds represents a tightly coordinated sequence of biosynthetic and degradative processes that connect lipid metabolism with central carbon pathways such as glycolysis. The pathway typically begins with the formation of glycerol 3-phosphate, generated through the NADPH-dependent reduction of dihydroxyacetone phosphate (DHAP) by glycerol-3-phosphate dehydrogenase, linking the lipid pathway to glycolytic intermediates. This glycerol 3-phosphate then serves as a foundational scaffold for phospholipid biosynthesis. In the first acylation step, glycerol-3-phosphate acyltransferase transfers an acyl group from a corresponding acyl-CoA (such as lauroyl-, myristoyl-, or palmitoyl-CoA) to the sn-1 position, producing a lysophosphatidic acid (LysoPA) species. A second acyl chain, typically unsaturated, is added at the sn-2 position by 1-acylglycerol-3-phosphate O-acyltransferase, forming a fully acylated phosphatidic acid (PA). This PA is then activated by CDP-diglyceride synthetase using cytidine triphosphate (CTP) to yield CDP-diacylglycerol (CDP-DG), a key intermediate in the biosynthesis of phospholipids. Through the action of phosphatidylserine synthase, L-serine is incorporated to form phosphatidylserine (PS), which is subsequently decarboxylated by phosphatidylserine decarboxylase to produce phosphatidylethanolamine (PE). This PE can then undergo N-acylation of its ethanolamine headgroup, catalyzed by phospholipase A1, which transfers an additional acyl group (often saturated) from an acyl-CoA to form 1-Acyl-sn-glycero-3-phosphoethanolamine (N-acyl-PE). At this point, the N-acyl-PE molecule may function as a membrane-associated signaling or structural lipid. However, it can also be routed back into central metabolism. Glycerophosphoryl diester phosphodiesterase hydrolyzes the compound to yield 1-acyl-sn-glycerol 3-phosphate, ethanolamine, and a proton. The liberated ethanolamine is further catabolized by ethanolamine ammonia-lyase, which converts it into acetaldehyde and ammonia. Acetaldehyde is then oxidized by acetaldehyde dehydrogenase in the presence of NAD⁺ and Coenzyme A to form acetyl-CoA, a core metabolic intermediate that feeds directly into the TCA cycle or glycolysis via the acetyl-CoA.

Pathway: 2-Acyl-sn-glycero-3-phosphoglycerol (N-C16:0) metabolism (SMP0698059)